EMBL GEMs Bacillus smithii DSM 4216: Reactions with no subsystem
Organism: Bacillus smithii DSM 4216
25 reactions and 20 genes.

1. Alcohol dehydrogenase (propanol) (ALCD3), EC 1.1.1.202
   Nicotinamide adenine dinucleotide + 1-Propanol <=> H+ + Nicotinamide adenine dinucleotide - reduced + Propanal  (cytosol)
   Genes: BSM4216_RS02665

2. Alcohol dehydrogenase (butanol) NADP depnedent (ALCD4y), EC 1.1.1, 1.1.1.-, 1.1.1.1
   Nicotinamide adenine dinucleotide phosphate + Butanol => Butanal + H+ + Nicotinamide adenine dinucleotide phosphate - reduced  (cytosol)
   Genes: BSM4216_RS10125

3. 3 hydroxyacyl CoA dehydratase  3 hydroxydodecanoyl CoA (ECOAH5_2)
   (S)-3-Hydroxydodecanoyl-CoA <=> H2O + Trans Dodec 2 enoyl CoA  (cytosol)
   Genes: BSM4216_RS11510 or BSM4216_RS12905

4. Glutathione peroxidase (GTHPe_1)
   Oxidized glutathione + 2 H2O <=> 2 Reduced glutathione + Hydrogen peroxide  (extracellular space)
   Genes: BSM4216_RS04765

5. 3 hydroxyacyl CoA dehydrogenase  acetoacetyl CoA (HACD1_2)
   Acetoacetyl-CoA + H+ + Nicotinamide adenine dinucleotide - reduced <=> Nicotinamide adenine dinucleotide + S 3 Hydroxybutyryl CoA  (cytosol)
   Genes: BSM4216_RS12830 or BSM4216_RS15175

6. 3 hydroxyacyl CoA dehydratase  3 hydroxybutanoyl CoA (ECOAH1_2)
   S 3 Hydroxybutyryl CoA <=> Crotonoyl-CoA + H2O  (cytosol)
   Genes: BSM4216_RS11510 or BSM4216_RS12905

7. 2-hydroxyhepta-2,4-diene-1,7-dioate isomerase (HHDDI_1)
   2-Hydroxyhepta-2-4-dienedioate <=> 2-Oxohept-3-ene-1,7-dioate  (cytosol)

8. IMP cyclohydrolase (ICH), EC 3.5.4.10
   5-Formamido-1-(5-phospho-D-ribosyl)imidazole-4-carboxamide => H2O + IMP  (cytosol)
   Genes: purH

9. 3-ketoacyl-CoA thiolase (KAT7), EC 2.3.1.9
   3-Oxohexadecanoyl-CoA + Coenzyme A => Acetyl-CoA + Tetradecanoyl-CoA (n-C14:0CoA)  (cytosol)

10. Hydroxymethylglutaryl CoA synthase (ir) (HMGCOASi), EC 2.3.3.10
   Acetoacetyl-CoA + Acetyl-CoA + H2O => Coenzyme A + H+ + Hydroxymethylglutaryl CoA  (cytosol)

11. Pyruvate synthase (POR_2)
   Coenzyme A + Pyruvate + Ferredoxin (oxidized form 4:2) <=> Acetyl-CoA + CO2 + H+ + Ferredoxin (reduced form 4:2)  (cytosol)

12. Ferredoxin : nadp reductase (FRNDPR2r_1)
   H+ + Nicotinamide adenine dinucleotide - reduced + 2 Nicotinamide adenine dinucleotide phosphate + Ferredoxin (reduced form 4:2) => Nicotinamide adenine dinucleotide + 2 Nicotinamide adenine dinucleotide phosphate - reduced + Ferredoxin (oxidized form 4:2)  (cytosol)
   Genes: WP_082142308.1

13. Methylmalonate semialdehyde dehydrogenase (MMSAD1_1)
   Coenzyme A + Nicotinamide adenine dinucleotide + 2R 2 Methyl 3 oxopropanoate => CO2 + Nicotinamide adenine dinucleotide - reduced + Propanoyl-CoA  (cytosol)
   Genes: BSM4216_RS07410

14. Nicotinate phosphoribosyltransferase (NCTPPRT)
   Nicotinate D-ribonucleotide + Diphosphate <=> H+ + Nicotinate + 5-Phospho-alpha-D-ribose 1-diphosphate  (cytosol)
   Genes: BSM4216_RS14110

15. OP4ENH3, EC 4.2.1.80
   H2O + 2-Oxopent-4-enoate => 4-Hydroxy-2-oxopentanoate  (cytosol)
   Genes: BSM4216_RS03880

16. HOPNTAL3, EC 4.1.3.39
   4-Hydroxy-2-oxopentanoate => Acetaldehyde + Pyruvate  (cytosol)
   Genes: dmpG

17. Phosphoglycerate kinase (PGK_1)
   3-Phospho-D-glyceroyl phosphate + ADP <=> 3-Phospho-D-glycerate + ATP  (cytosol)
   Genes: BSM4216_RS02470

18. Phosphoglycerate mutase (PGM_1), EC 5.4.2.12
   3-Phospho-D-glycerate <=> D-Glycerate 2-phosphate  (cytosol)
   Genes: gpmI

19. SCYSSL (SCYSSL_1)
   2 Reduced glutathione + S-Sulfo-L-cysteine <=> L-Cysteine + Oxidized glutathione + H+ + Sulfite  (cytosol)

20. Cysteine lyase (nadph) (CYSLY3)
   L-Cysteine + H+ + Nicotinamide adenine dinucleotide phosphate - reduced => L-Alanine + Hydrogen sulfide + Nicotinamide adenine dinucleotide phosphate  (cytosol)
   Genes: BSM4216_RS07270

21. Biomass reaction (Growth)
   0.000215957 10-Formyltetrahydrofolate + 0.497466 L-Alanine + 0.000215957 S-Adenosyl-L-methionine + 0.286451 L-Arginine + 0.233442 L-Asparagine + 0.233442 L-Aspartate + 52.4155 ATP + 0.00504062 Calcium + 0.00504062 Chloride + 0.000557809 Coenzyme A + 9.68419e-05 Co2+ + 0.129292 CTP + 0.000686609 Cu2+ + 0.0886878 L-Cysteine + 0.0253397 DATP + 0.0261638 DCTP + 0.0261638 DGTP + 0.0253397 DTTP + 0.000215957 Flavin adenine dinucleotide oxidized + 0.00650293 Fe2+ + 0.00756142 Fe3+ + 0.254849 L-Glutamine + 0.254849 L-Glutamate + 0.59329 Glycine + 0.208303 GTP + 47.0666 H2O + 0.0917461 L-Histidine + 0.281354 L-Isoleucine + 0.189029 Potassium + 0.436303 L-Leucine + 0.332324 L-Lysine + 0.148832 L-Methionine + 0.00840103 Magnesium + 0.000215957 5,10-Methylenetetrahydrofolate + 0.000669178 Mn2+ + 9.68419e-05 Menaquinol 8 + 0.00177318 Nicotinamide adenine dinucleotide + 0.000432883 Nicotinamide adenine dinucleotide phosphate + 0.179414 L-Phenylalanine + 0.214074 L-Proline + 0.000215957 Pyridoxal 5'-phosphate + 0.000215957 Riboflavin + 0.208977 L-Serine + 0.004201 Sulfate + 0.000215957 5,6,7,8-Tetrahydrofolate + 0.000215957 Thiamine diphosphate + 0.245675 L-Threonine + 0.0550478 L-Tryptophan + 0.133541 L-Tyrosine + 0.0968419 Undecaprenyl-diphospho-N-acetylmuramoyl-(N-acetylglucosamine)-L-ala-D-glu-meso-2,6-diaminopimeloyl-D-ala-D-ala + 0.139553 UTP + 0.409798 L-Valine + 0.000330231 Zinc => 52.2462 ADP + 52.2462 H+ + 52.242 Phosphate + 0.749462 Diphosphate  (cytosol)

22. O succinylhomoserine lyase  L cysteine (SHSL1_1)
   L-Cysteine + O-Succinyl-L-homoserine => H+ + Succinate + L Cystathionine  (cytosol)
   Genes: BSM4216_RS05495

23. Cystathionine g lyase (CYSTGL_1)
   H2O + L Cystathionine => 2-Oxobutanoate + L-Cysteine + Ammonium  (cytosol)
   Genes: BSM4216_RS07370

24. Cystathionine b lyase (CYSTL_1)
   H2O + L Cystathionine => L-Homocysteine + Ammonium + Pyruvate  (cytosol)
   Genes: WP_048624412.1

25. Cystathionine b synthase (CYSTS_2)
   L-Homocysteine + L-Serine => H2O + L Cystathionine  (cytosol)
   Genes: BSM4216_RS07365